# Oxidative phosphorylation - Staphylococcus aureus subsp. aureus 71193 (MSSA)
KEGG pathway sud00190
Organism: Staphylococcus aureus subsp. aureus 71193 (MSSA) (Prokaryotes > Bacteria > Bacilli > Staphylococcus)
The steps and any description are KEGG's general ones. This genome's genes are matched to them by orthology.
Class: Metabolism > Energy metabolism

Reactions
  Succinate + Quinone => Fumarate + Hydroquinone. Quinone + Succinate <=> Hydroquinone + Fumarate (R02164, EC 1.3.5.1). Catalysed by succinate dehydrogenase flavoprotein subunit: ST398NM01_1144; succinate dehydrogenase iron-sulfur subunit: ST398NM01_1145; succinate dehydrogenase cytochrome b subunit: ST398NM01_1143.

Other genes on the map
  ST398NM01_0924: NADH dehydrogenase family [K03885; EC 1.6.5.9]
  ST398NM01_1113: Protoheme IX farnesyltransferase [K02257; EC 2.5.1.141]
  ST398NM01_1112: Heme O monooxygenase [K02259; EC 1.17.99.9]
  ST398NM01_1055: Cytochrome c oxidase polypeptide IV [K02829; EC 7.1.1.5]
  ST398NM01_1056: hypothetical protein [K02828; EC 7.1.1.5]
  ST398NM01_1057: Cytochrome c oxidase polypeptide I [K02827; EC 7.1.1.5]
  ST398NM01_1058: hypothetical protein [K02826; EC 7.1.1.5]
  ST398NM01_1083: Cytochrome d ubiquinol oxidase subunit I [K00425; EC 7.1.1.7]
  ST398NM01_1084: Cytochrome d ubiquinol oxidase subunit II [K00426; EC 7.1.1.7]
  ST398NM01_2147: ATP synthase alpha chain [K02111; EC 7.1.2.2, 7.2.2.1]
  ST398NM01_2145: hypothetical protein [K02112; EC 7.1.2.2, 7.2.2.1]
  ST398NM01_2146: ATP synthase gamma chain [K02115]
  ST398NM01_2148: ATP synthase delta chain [K02113]
  ST398NM01_2144: ATP synthase epsilon chain [K02114]
  ST398NM01_2151: ATP synthase A chain [K02108]
  ST398NM01_2149: ATP synthase B chain [K02109]
  ST398NM01_2150: ATP synthase C chain [K02110]
  ST398NM01_2014: Inorganic pyrophosphatase [K15986; EC 3.6.1.1]

Modules complete in this genome
  Cytochrome aa3-600 menaquinol oxidase (M00416)
  F-type ATPase, prokaryotes and chloroplasts (M00157)
